A KEGG organism pathway
Organism: Methyloradius palustris (Prokaryotes > Bacteria > Betaproteobacteria > Methyloradius)
Projected from a reference pathway through KEGG orthologs, so not all of it need apply to this organism.
Only part of this genome's gene assignments is listed here.

Reaction sequence 1
(1) D-Fructose 6-phosphate => D-Glucosamine 6-phosphate. L-Glutamine + D-Fructose 6-phosphate <=> L-Glutamate + D-Glucosamine 6-phosphate (R00768, EC 2.6.1.16). Catalysed by glutamine---fructose-6-phosphate transaminase (isomerizing): glmS (ZMTM_24910).
(2) D-Glucosamine 6-phosphate => alpha-D-Glucosamine 1-phosphate. alpha-D-Glucosamine 1-phosphate <=> D-Glucosamine 6-phosphate (R02060, EC 5.4.2.10). Catalysed by phosphoglucosamine mutase: glmM (ZMTM_17900).
(3) alpha-D-Glucosamine 1-phosphate => N-Acetyl-alpha-D-glucosamine 1-phosphate. Acetyl-CoA + alpha-D-Glucosamine 1-phosphate <=> CoA + N-Acetyl-alpha-D-glucosamine 1-phosphate (R05332, EC 2.3.1.157). Catalysed by bifunctional UDP-N-acetylglucosamine pyrophosphorylase / glucosamine-1-phosphate N-acetyltransferase: glmU (ZMTM_24900).
(4) N-Acetyl-alpha-D-glucosamine 1-phosphate => UDP-N-acetyl-alpha-D-glucosamine. UTP + N-Acetyl-alpha-D-glucosamine 1-phosphate <=> Diphosphate + UDP-N-acetyl-alpha-D-glucosamine (R00416, EC 2.7.7.23). Catalysed by bifunctional UDP-N-acetylglucosamine pyrophosphorylase / glucosamine-1-phosphate N-acetyltransferase: glmU.
(5) UDP-N-acetyl-alpha-D-glucosamine => UDP-N-acetyl-3-(1-carboxyvinyl)-D-glucosamine. Phosphoenolpyruvate + UDP-N-acetyl-alpha-D-glucosamine <=> UDP-N-acetyl-3-(1-carboxyvinyl)-D-glucosamine + Orthophosphate (R00660, EC 2.5.1.7). Catalysed by UDP-N-acetylglucosamine 1-carboxyvinyltransferase: murA (ZMTM_02420).
(6) UDP-N-acetyl-3-(1-carboxyvinyl)-D-glucosamine => UDP-N-acetylmuramate. UDP-N-acetylmuramate + NAD+ <=> UDP-N-acetyl-3-(1-carboxyvinyl)-D-glucosamine + NADH + H+ (R03191, EC 1.3.1.98). Catalysed by UDP-N-acetylmuramate dehydrogenase: murB (ZMTM_21480). Alternatively: UDP-N-acetylmuramate + NADP+ <=> UDP-N-acetyl-3-(1-carboxyvinyl)-D-glucosamine + NADPH + H+ (R03192, EC 1.3.1.98). Catalysed by UDP-N-acetylmuramate dehydrogenase: murB.

Reaction sequence 2
(1) Sedoheptulose 7-phosphate <=> D-glycero-beta-D-manno-Heptose 7-phosphate (R05645, EC 5.3.1.28). Catalysed by D-sedoheptulose 7-phosphate isomerase: gmhA_1 (ZMTM_18080), gmhA_2 (ZMTM_21640).
(2) D-glycero-beta-D-manno-Heptose 7-phosphate => D-glycero-beta-D-manno-Heptose 1,7-bisphosphate. ATP + D-glycero-beta-D-manno-Heptose 7-phosphate <=> ADP + D-glycero-beta-D-manno-Heptose 1,7-bisphosphate (R05646, EC 2.7.1.167). Catalysed by D-beta-D-heptose 7-phosphate kinase / D-beta-D-heptose 1-phosphate adenosyltransferase: hldE (ZMTM_18090).
(3) D-glycero-beta-D-manno-Heptose 1,7-bisphosphate => D-glycero-beta-D-manno-Heptose 1-phosphate. D-glycero-beta-D-manno-Heptose 1,7-bisphosphate + H2O <=> D-glycero-beta-D-manno-Heptose 1-phosphate + Orthophosphate (R05647, EC 3.1.3.82). Catalysed by D-glycero-D-manno-heptose 1,7-bisphosphate phosphatase: ZMTM_06720.
(4) D-glycero-beta-D-manno-Heptose 1-phosphate => ADP-D-glycero-beta-D-manno-heptose. ATP + D-glycero-beta-D-manno-Heptose 1-phosphate <=> Diphosphate + ADP-D-glycero-beta-D-manno-heptose (R05644, EC 2.7.7.70). Catalysed by D-beta-D-heptose 7-phosphate kinase / D-beta-D-heptose 1-phosphate adenosyltransferase: hldE.
(5) ADP-D-glycero-beta-D-manno-heptose <=> ADP-L-glycero-beta-D-manno-heptose (R05176, EC 5.1.3.20). Catalysed by ADP-L-glycero-D-manno-heptose 6-epimerase: hldD (ZMTM_18070).

Reaction sequence 3
(1) D-Glucose 1-phosphate => CDP-glucose. CTP + D-Glucose 1-phosphate <=> Diphosphate + CDP-glucose (R00956, EC 2.7.7.33). Catalysed by glucose-1-phosphate cytidylyltransferase: ddhA (ZMTM_15520).
(2) CDP-glucose => CDP-4-dehydro-6-deoxy-D-glucose. CDP-glucose <=> CDP-4-dehydro-6-deoxy-D-glucose + H2O (R02426, EC 4.2.1.45). Catalysed by CDP-glucose 4,6-dehydratase: ddhB (ZMTM_15510).
(3) CDP-4-dehydro-6-deoxy-D-glucose => CDP-4-dehydro-3,6-dideoxy-D-glucose. CDP-4-dehydro-3,6-dideoxy-D-glucose + NAD+ + H2O <=> CDP-4-dehydro-6-deoxy-D-glucose + NADH + H+ (R03391, EC 1.17.1.1). Catalysed by CDP-4-dehydro-6-deoxyglucose reductase, E3: ZMTM_00370; CDP-4-dehydro-6-deoxyglucose reductase, E1: ddhC (ZMTM_15500). Alternatively: CDP-4-dehydro-3,6-dideoxy-D-glucose + NADP+ + H2O <=> CDP-4-dehydro-6-deoxy-D-glucose + NADPH + H+ (R03392, EC 1.17.1.1). Catalysed by CDP-4-dehydro-6-deoxyglucose reductase, E3: ZMTM_00370; CDP-4-dehydro-6-deoxyglucose reductase, E1: ddhC.
(4) CDP-4-dehydro-3,6-dideoxy-D-glucose => CDP-abequose. CDP-4-dehydro-3,6-dideoxy-D-glucose + NADPH + H+ <=> CDP-abequose + NADP+ (R08711, EC 1.1.1.341). Catalysed by CDP-abequose synthase: prt (ZMTM_15440).

Reaction sequence 4
(1) D-Ribulose 5-phosphate => D-Arabinose 5-phosphate. D-Arabinose 5-phosphate <=> D-Ribulose 5-phosphate (R01530, EC 5.3.1.13). Catalysed by arabinose-5-phosphate isomerase: ZMTM_01790, ZMTM_05050.
(2) D-Arabinose 5-phosphate => 3-Deoxy-D-manno-octulosonate 8-phosphate. 3-Deoxy-D-manno-octulosonate 8-phosphate + Orthophosphate <=> Phosphoenolpyruvate + D-Arabinose 5-phosphate + H2O (R03254, EC 2.5.1.55). Catalysed by 2-dehydro-3-deoxyphosphooctonate aldolase (KDO 8-P synthase): kdsA_1 (ZMTM_05020), kdsA_2 (ZMTM_16610).
(3) 3-Deoxy-D-manno-octulosonate 8-phosphate => 3-Deoxy-D-manno-octulosonate. 3-Deoxy-D-manno-octulosonate 8-phosphate + H2O <=> 3-Deoxy-D-manno-octulosonate + Orthophosphate (R03350, EC 3.1.3.45). Catalysed by 3-deoxy-D-manno-octulosonate 8-phosphate phosphatase (KDO 8-P phosphatase): ZMTM_01780.
(4) 3-Deoxy-D-manno-octulosonate => CMP-3-deoxy-D-manno-octulosonate. CTP + 3-Deoxy-D-manno-octulosonate <=> Diphosphate + CMP-3-deoxy-D-manno-octulosonate (R03351, EC 2.7.7.38). Catalysed by 3-deoxy-manno-octulosonate cytidylyltransferase (CMP-KDO synthetase): ZMTM_05030, kdsB (ZMTM_19640).

Reaction sequence 5
(1) D-Glucose 1-phosphate => dTDP-glucose. dTTP + D-Glucose 1-phosphate <=> Diphosphate + dTDP-glucose (R02328, EC 2.7.7.24). Catalysed by glucose-1-phosphate thymidylyltransferase: rfbA (ZMTM_05170), rmlA (ZMTM_12250).
(2) dTDP-glucose => dTDP-4-oxo-6-deoxy-D-glucose. dTDP-glucose <=> dTDP-4-oxo-6-deoxy-D-glucose + H2O (R06513, EC 4.2.1.46). Catalysed by dTDP-glucose 4,6-dehydratase: rmlB_1 (ZMTM_05150), rmlB_2 (ZMTM_12240), ZMTM_15450.
(3) dTDP-4-oxo-6-deoxy-D-glucose <=> dTDP-4-dehydro-beta-L-rhamnose (R06514, EC 5.1.3.13). Catalysed by dTDP-4-dehydrorhamnose 3,5-epimerase: rmlC (ZMTM_05180), ZMTM_12260.
(4) dTDP-4-dehydro-beta-L-rhamnose => dTDP-L-rhamnose. dTDP-L-rhamnose + NADP+ <=> dTDP-4-dehydro-beta-L-rhamnose + NADPH + H+ (R02777, EC 1.1.1.133). Catalysed by dTDP-4-dehydrorhamnose reductase: rmlD_1 (ZMTM_05160), rmlD_2 (ZMTM_12280).

Reaction sequence 6
(1) 1,6-Anhydro-N-acetyl-beta-muramate => N-Acetylmuramic acid 6-phosphate. ATP + 1,6-Anhydro-N-acetyl-beta-muramate + H2O <=> ADP + N-Acetylmuramic acid 6-phosphate (R12755, EC 2.7.1.170). Catalysed by anhydro-N-acetylmuramic acid kinase: anmK (ZMTM_00670).
(2) N-Acetylmuramic acid 6-phosphate => N-Acetylmuramate. N-Acetylmuramic acid 6-phosphate + H2O <=> N-Acetylmuramate + Orthophosphate (R11785, EC 3.1.3.105). Catalysed by N-acetyl-D-muramate 6-phosphate phosphatase: ZMTM_14770.
(3) N-Acetylmuramate => N-Acetylmuramic acid alpha-1-phosphate. N-Acetylmuramate + ATP <=> N-Acetylmuramic acid alpha-1-phosphate + ADP (R11024, EC 2.7.1.221). Catalysed by N-acetylmuramate 1-kinase: ZMTM_20430.
(4) N-Acetylmuramic acid alpha-1-phosphate => UDP-N-acetylmuramate. N-Acetylmuramic acid alpha-1-phosphate + UTP <=> UDP-N-acetylmuramate + Diphosphate (R11025, EC 2.7.7.99). Catalysed by N-acetyl-alpha-D-muramate 1-phosphate uridylyltransferase: ZMTM_20420.

Reaction sequence 7
(1) alpha-D-Glucose => alpha-D-Glucose 6-phosphate. ATP + alpha-D-Glucose <=> ADP + alpha-D-Glucose 6-phosphate (R01786, EC 2.7.1.2). Catalysed by glucokinase: ZMTM_14390.
(2) alpha-D-Glucose 6-phosphate => D-Glucose 1-phosphate. D-Glucose 1-phosphate <=> alpha-D-Glucose 6-phosphate (R00959, EC 5.4.2.2). Catalysed by phosphoglucomutase: ZMTM_16780; phosphomannomutase / phosphoglucomutase: pgm (ZMTM_16740).
(3) D-Glucose 1-phosphate => UDP-glucose. UTP + D-Glucose 1-phosphate <=> Diphosphate + UDP-glucose (R00289, EC 2.7.7.9). Catalysed by UTP--glucose-1-phosphate uridylyltransferase: galU-1 (ZMTM_05220), galU (ZMTM_15320).

Reaction sequence 8
(1) D-Fructose 6-phosphate <=> D-Mannose 6-phosphate. D-Mannose 6-phosphate <=> D-Fructose 6-phosphate (R00772, EC 5.3.1.8). Catalysed by mannose-1-phosphate guanylyltransferase / mannose-6-phosphate isomerase: xanB (ZMTM_05140).
(2) D-Mannose 6-phosphate <=> D-Mannose 1-phosphate (R01818, EC 5.4.2.8). Catalysed by phosphomannomutase: ZMTM_05200; phosphomannomutase / phosphoglucomutase: pgm.
(3) D-Mannose 1-phosphate => GDP-mannose. GTP + D-Mannose 1-phosphate <=> Diphosphate + GDP-mannose (R00885, EC 2.7.7.13). Catalysed by mannose-1-phosphate guanylyltransferase / mannose-6-phosphate isomerase: xanB.

Reaction sequence 9
(1) UDP-glucose => UDP-glucuronate. UDP-glucose + H2O + 2 NAD+ <=> UDP-glucuronate + 2 NADH + 2 H+ (R00286, EC 1.1.1.22). Catalysed by UDPglucose 6-dehydrogenase: ZMTM_05210.
(2) UDP-glucuronate <=> UDP-D-galacturonate (R01385, EC 5.1.3.6). Catalysed by UDP-glucuronate 4-epimerase: uge (ZMTM_08340).

Reaction sequence 10 (genes listed for only part of it)
(1) Sedoheptulose 7-phosphate <=> D-glycero-alpha-D-manno-Heptose 7-phosphate (R09769, EC 5.3.1.28). Catalysed by D-sedoheptulose 7-phosphate isomerase: gmhA_1, gmhA_2.
(2) D-glycero-alpha-D-manno-Heptose 7-phosphate => D-glycero-alpha-D-manno-Heptose 1,7-bisphosphate. Reaction R09770.
(3) D-glycero-alpha-D-manno-Heptose 1,7-bisphosphate => D-glycero-alpha-D-manno-Heptose 1-phosphate. D-glycero-alpha-D-manno-Heptose 1,7-bisphosphate + H2O <=> D-glycero-alpha-D-manno-Heptose 1-phosphate + Orthophosphate (R09771, EC 3.1.3.83). Catalysed by D-glycero-D-manno-heptose 1,7-bisphosphate phosphatase: ZMTM_06720.
(4) D-glycero-alpha-D-manno-Heptose 1-phosphate => GDP-D-glycero-alpha-D-manno-heptose. Reaction R09772.

Reaction sequence 11 (genes listed for only part of it)
(1) UDP-N-acetyl-alpha-D-glucosamine => UDP-2-acetamido-4-dehydro-2,6-dideoxyglucose. Reaction R10266.
(2) UDP-2-acetamido-4-dehydro-2,6-dideoxyglucose => UDP-2-acetamido-2,6-dideoxy-alpha-D-glucose. UDP-2-acetamido-4-dehydro-2,6-dideoxyglucose + NADPH + H+ <=> UDP-2-acetamido-2,6-dideoxy-alpha-D-glucose + NADP+ (R12556, EC 1.1.1.426). Catalysed by UDP-N-acetyl-alpha-D-quinovosamine dehydrogenase: ZMTM_15350. Alternatively: UDP-2-acetamido-4-dehydro-2,6-dideoxyglucose + NADH + H+ <=> UDP-2-acetamido-2,6-dideoxy-alpha-D-glucose + NAD+ (R12760, EC 1.1.1.426). Catalysed by UDP-N-acetyl-alpha-D-quinovosamine dehydrogenase: ZMTM_15350.

Further reactions
  dTDP-4-oxo-6-deoxy-D-glucose => dTDP-4-amino-4,6-dideoxy-D-glucose. dTDP-4-amino-4,6-dideoxy-D-glucose + 2-Oxoglutarate <=> dTDP-4-oxo-6-deoxy-D-glucose + L-Glutamate (R02773, EC 2.6.1.33). Catalysed by dTDP-4-amino-4,6-dideoxy-D-glucose transaminase: ZMTM_15060.
  UDP-glucose <=> UDP-alpha-D-galactose (R00291, EC 5.1.3.2). Catalysed by UDP-glucose 4-epimerase: ZMTM_05190.
  D-Glucose 1-phosphate => ADP-glucose. ATP + D-Glucose 1-phosphate <=> Diphosphate + ADP-glucose (R00948, EC 2.7.7.27). Catalysed by glucose-1-phosphate adenylyltransferase: glgC (ZMTM_14420).
  alpha-D-Glucose 6-phosphate <=> D-Fructose 6-phosphate (R13199, EC 5.3.1.9). Catalysed by glucose-6-phosphate isomerase: pgi (ZMTM_14440).
  N-Acetyl-D-glucosamine => N-Acetyl-alpha-D-glucosamine 1-phosphate. N-Acetyl-D-glucosamine + ATP <=> N-Acetyl-alpha-D-glucosamine 1-phosphate + ADP (R08968, EC 2.7.1.162, 2.7.1.-). Catalysed by N-acetylmuramate 1-kinase: ZMTM_20430.
  D-Fructose => D-Fructose 6-phosphate. ATP + D-Fructose <=> ADP + D-Fructose 6-phosphate (R00760, EC 2.7.1.4). Catalysed by fructokinase: scrK (ZMTM_14660).

The pathway described above: Biosynthesis of nucleotide sugars - Methyloradius palustris
KEGG pathway mpau01250
Class: Pathway map

Modules complete in this genome
  CMP-KDO biosynthesis, ribulose-5P => CMP-KDO (M00063)
  ADP-LDmanHep biosynthesis, sedoheptulose-7P => ADP-LDmanHep (M00064)
  UDP-Glc biosynthesis, Glc => UDP-Glc (M00549)
  dTDP-L-Rha biosynthesis, Glc-1P => dTDP-L-Rha (M00793)
  UDP-GlcNAc biosynthesis, prokaryotes, Fru-6P => UDP-GlcNAc (M00909)
  UDP-MurNAc biosynthesis, Fru-6P => UDP-MurNAc (M00995)
  CDP-Abe biosynthesis, Glc-1P => CDP-Abe (M01030)
  UDP-GlcA/GalA biosynthesis, UDP-Glc => UDP-GlcA => UDP-GalA (M00999)
  UDP-MurNAc biosynthesis, anhMurNAc => UDP-MurNAc (M00996)
  GDP-Man biosynthesis, Fru-6P => GDP-Man (M01000)
